CFT073 (PaulineGHG/aucomana): pyridoxal 5'-phosphate salvage II (plants)
Organism: an organism or community that the file does not name
6 reactions and 4 genes.

1. Pyridoxamine kinase
   ATP + pyridoxine → H+ + ADP + pyridoxine 5'-phosphate  (cytosol)
   Genes: (c2028) or (c2953)

2. Pyridoxamine 5'-phosphate oxidase
   dioxygen + pyridoxine 5'-phosphate → hydrogen peroxide + pyridoxal 5'-phosphate  (cytosol)
   Genes: c2030

3. pyridoxal-5'-phosphate phosphohydrolase
   pyridoxal 5'-phosphate + H2O → pyridoxal + phosphate  (cytosol)
   Genes: c0562

4. Pyridoxamine kinase
   pyridoxal + ATP → ADP + pyridoxal 5'-phosphate + H+  (cytosol)
   Genes: (c2028) or (c2953)

5. Pyridoxamine kinase
   ATP + pyridoxamine → H+ + ADP + pyridoxamine 5'-phosphate  (cytosol)
   Genes: (c2953) or (c2028)

6. Pyridoxamine 5'-phosphate oxidase
   dioxygen + H2O + pyridoxamine 5'-phosphate → ammonium + hydrogen peroxide + pyridoxal 5'-phosphate  (cytosol)
   Genes: c2030

Genes: c0562, c2030, c2028, c2953